One subsystem of EMBL GEMs Ruminococcus flavefaciens MC2020, a genome-scale metabolic model of Ruminococcus flavefaciens MC2020: 74 reactions and 59 genes.
The model file names no subsystems; reactions are grouped by the subsystem or pathway that their identifiers have in BiGG, VMH, KEGG or MetaCyc, so a group may be only a fragment of its pathway.

1. 4-amino-2-methyl-5-phosphomethylpyrimidine synthetase
   5-amino-1-(5-phospho-D-ribosyl)imidazole + H2O + NAD+ → 4-Amino-2-methyl-5-phosphomethylpyrimidine + 2 Formate + 3 H+ + NADH  (cytosol)
   Genes: WP_031559783.1

2. Phosphomethylpyrimidine kinase, EC 2.7.4.7
   4-Amino-2-methyl-5-phosphomethylpyrimidine + ATP → 2-Methyl-4-amino-5-hydroxymethylpyrimidine diphosphate + ADP  (cytosol)
   Genes: WP_031559691.1 or WP_031559784.1

3. Thiamine-phosphate diphosphorylase, EC 2.5.1.3
   2-Methyl-4-amino-5-hydroxymethylpyrimidine diphosphate + 4-Methyl-5-(2-phosphoethyl)-thiazole + H+ → Diphosphate + Thiamin monophosphate  (cytosol)
   Genes: WP_031559786.1 or WP_031559788.1

4. Thiamine-phosphate kinase, EC 2.7.4.16
   ATP + Thiamin monophosphate → ADP + Thiamine diphosphate  (cytosol)

5. L-aspartate oxidase
   L-Aspartate + Ubiquinone-8 → H+ + Iminoaspartate + Ubiquinol-8  (cytosol)
   Genes: WP_031560920.1

6. Quinolinate synthase, EC 2.5.1.72
   Dihydroxyacetone phosphate + Iminoaspartate → 2 H2O + Phosphate + Quinolinate  (cytosol)
   Genes: WP_031561015.1

7. Nicotinate-nucleotide diphosphorylase (carboxylating), EC 2.4.2.19
   2 H+ + 5-Phospho-alpha-D-ribose 1-diphosphate + Quinolinate → CO2 + Nicotinate D-ribonucleotide + Diphosphate  (cytosol)
   Genes: WP_031560923.1

8. L-aspartate oxidase, EC 1.5.99
   L-Aspartate + Fumarate → H+ + Iminoaspartate + Succinate  (cytosol)
   Genes: WP_031560920.1

9. L-aspartate oxidase, EC 1.4.3.16
   L-Aspartate + O2 → H+ + Hydrogen peroxide + Iminoaspartate  (cytosol)
   Genes: WP_031560920.1

10. Biotin synthase, EC 2.8.1.6
   Dethiobiotin + 2 Sulfur ⇌ Biotin + Hydrogen sulfide  (cytosol)
   Genes: WP_031561014.1

11. 3,4-Dihydroxy-2-butanone-4-phosphate synthase, EC 4.1.99.12
   D-Ribulose 5-phosphate → 3,4-dihydroxy-2-butanone 4-phosphate + Formate + H+  (cytosol)
   Genes: WP_031561544.1

12. Riboflavin synthase, EC 2.5.1.78
   4-(1-D-Ribitylamino)-5-aminouracil + 3,4-dihydroxy-2-butanone 4-phosphate → 6,7-Dimethyl-8-(1-D-ribityl)lumazine + 2 H2O + Phosphate  (cytosol)
   Genes: WP_031561543.1 or (WP_031561543.1 and WP_031561546.1)

13. Riboflavin synthase, EC 2.5.1.9
   2 6,7-Dimethyl-8-(1-D-ribityl)lumazine → 4-(1-D-Ribitylamino)-5-aminouracil + Riboflavin  (cytosol)
   Genes: WP_031561543.1 or (WP_031561543.1 and WP_031561546.1)

14. Riboflavin kinase, EC 2.7.1.26
   ATP + Riboflavin → ADP + FMN + H+  (cytosol)
   Genes: WP_037328959.1 or WP_037329198.1

15. FMN adenylyltransferase, EC 2.7.7.2
   ATP + FMN + H+ → FAD + Diphosphate  (cytosol)
   Genes: WP_037328959.1

16. Dihydrofolate synthase, EC 6.3.2.17
   ATP + Dihydropteroate + L-Glutamate → ADP + 7,8-Dihydrofolate + H+ + Phosphate  (cytosol)
   Genes: WP_031561331.1 or WP_031562308.1

17. Dihydrofolate reductase, EC 1.5.1.3
   7,8-Dihydrofolate + H+ + NADPH ⇌ NADP+ + 5,6,7,8-Tetrahydrofolate  (cytosol)

18. GDP diphosphokinase, EC 2.7.6.5
   ATP + GDP → AMP + H+ + Guanosine 3',5'-bis(diphosphate)  (cytosol)
   Genes: WP_051629718.1 or WP_080706749.1

19. Guanosine-3',5'-bis(diphosphate) 3'-diphosphatase, EC 3.1.7.2
   H2O + Guanosine 3',5'-bis(diphosphate) → GDP + Diphosphate  (cytosol)
   Genes: WP_051629718.1

20. Glutathione oxidoreductase, EC 1.8.1.7
   Oxidized glutathione + H+ + NADPH ⇌ 2 Reduced glutathione + NADP+  (cytosol)

21. GTP cyclohydrolase I, EC 3.5.4.16
   GTP + H2O → 2-Amino-4-hydroxy-6-(erythro-1,2,3-trihydroxypropyl)dihydropteridine triphosphate + Formate + H+  (cytosol)
   Genes: WP_031560133.1 or WP_031560136.1

22. Dihydroneopterin triphosphate pyrophosphatase, EC 3.6.1.67
   2-Amino-4-hydroxy-6-(erythro-1,2,3-trihydroxypropyl)dihydropteridine triphosphate + H2O → Dihydroneopterin monophosphate + H+ + Diphosphate  (cytosol)
   Genes: WP_031560546.1

23. Dihydroneopterin monophosphate dephosphorylase, EC 3.6.1.-
   Dihydroneopterin monophosphate + H2O → Dihydroneopterin + Phosphate  (cytosol)
   Genes: WP_031560546.1 or WP_031562419.1

24. GTP cyclohydrolase II (25drapp), EC 3.5.4.25
   GTP + 3 H2O → 2,5-Diamino-6-(ribosylamino)-4-(3H)-pyrimidinone 5'-phosphate + Formate + 2 H+ + Diphosphate  (cytosol)
   Genes: WP_031561544.1

25. Diaminohydroxyphosphoribosylaminopryrimidine deaminase (25drapp), EC 3.5.4.26
   2,5-Diamino-6-(ribosylamino)-4-(3H)-pyrimidinone 5'-phosphate + H+ + H2O → 5-Amino-6-(5'-phosphoribosylamino)uracil + Ammonium  (cytosol)
   Genes: WP_031561548.1

26. 5-amino-6-(5-phosphoribosylamino)uracil reductase, EC 1.1.1.193
   5-Amino-6-(5'-phosphoribosylamino)uracil + H+ + NADPH → 5-Amino-6-(5'-phosphoribitylamino)uracil + NADP+  (cytosol)
   Genes: WP_031561548.1

27. Pyrimidine phosphatase, EC 3.1.3.-
   5-Amino-6-(5'-phosphoribitylamino)uracil + H2O → 4-(1-D-Ribitylamino)-5-aminouracil + Phosphate  (cytosol)

28. GTP diphosphokinase, EC 2.7.6.5
   ATP + GTP → AMP + Guanosine 3'-diphosphate 5'-triphosphate + H+  (cytosol)
   Genes: WP_031560725.1 or WP_080706749.1

29. Guanosine 3'-diphosphate 5'-triphosphate 3'-diphosphatase, EC 3.1.7.2
   Guanosine 3'-diphosphate 5'-triphosphate + H2O → GTP + Diphosphate  (cytosol)
   Genes: WP_051629718.1

30. Hydroxymethylpyrimidine kinase (ATP), EC 2.7.1.49
   4-Amino-5-hydroxymethyl-2-methylpyrimidine + ATP → 4-Amino-2-methyl-5-phosphomethylpyrimidine + ADP + H+  (cytosol)
   Genes: WP_031559691.1 or WP_031559784.1

31. NAD diphosphatase, EC 3.6.1.9
   H2O + NAD+ → AMP + 2 H+ + NMN  (cytosol)
   Genes: WP_031560268.1 or WP_031561418.1

32. NMN nucleosidase, EC 3.2.2.14
   H2O + NMN → H+ + Nicotinamide + Alpha-D-Ribose 5-phosphate  (cytosol)

33. Nicotinamidase, EC 3.5.1.19
   H2O + Nicotinamide → Nicotinate + Ammonium  (cytosol)
   Genes: WP_031560572.1 or WP_031560614.1

34. Nicotinic acid mononucleotide pyrophosphorylase, EC 6.3.4.21
   ATP + H2O + Nicotinate + 5-Phospho-alpha-D-ribose 1-diphosphate → ADP + Nicotinate D-ribonucleotide + Phosphate + Diphosphate  (cytosol)
   Genes: WP_031560570.1

35. NAD kinase, EC 2.7.1.23
   ATP + NAD+ → ADP + H+ + NADP+  (cytosol)
   Genes: WP_031560654.1

36. NAD synthase (nh3), EC 6.3.1.5
   ATP + Deamino-NAD+ + Ammonium → AMP + H+ + NAD+ + Diphosphate  (cytosol)
   Genes: WP_031561942.1

37. Naphthoate synthase, EC 4.1.3.36
   O-Succinylbenzoyl-CoA → CoA + 1,4-Dihydroxy-2-naphthoate  (cytosol)

38. 1,4-dihydroxy-2-naphthoate octaprenyltransferase
   1,4-Dihydroxy-2-naphthoate + All-trans-Octaprenyl diphosphate → 2-Demethylmenaquinone 8 + CO2 + H+ + Diphosphate  (cytosol)

39. S-adenosylmethione:2-demethylmenaquinone methyltransferase
   2-Demethylmenaquinone 8 + S-Adenosyl-L-methionine → S-Adenosyl-L-homocysteine + H+ + Menaquinone 8  (cytosol)
   Genes: WP_031562139.1

40. L-aspartate oxidase
   L-Aspartate + Menaquinone 8 → H+ + Iminoaspartate + Menaquinol 8  (cytosol)
   Genes: WP_031560920.1

41. Pantothenate kinase, EC 2.7.1.33
   ATP + (R)-Pantothenate → D-4'-Phosphopantothenate + ADP + H+  (cytosol)
   Genes: WP_031559473.1

42. Phosphopantothenoylcysteine decarboxylase, EC 4.1.1.36
   N-((R)-4-Phosphopantothenoyl)-L-cysteine + H+ → CO2 + Pantetheine 4'-phosphate  (cytosol)
   Genes: WP_031560768.1

43. Pantetheine-phosphate adenylyltransferase, EC 2.7.7.3
   ATP + H+ + Pantetheine 4'-phosphate → Dephospho-CoA + Diphosphate  (cytosol)
   Genes: WP_031560946.1

44. Dephospho-CoA kinase, EC 2.7.1.24
   ATP + Dephospho-CoA → ADP + CoA + H+  (cytosol)
   Genes: WP_031561895.1

45. Pyridoxal kinase, EC 2.7.1.35
   ATP + Pyridoxal → ADP + H+ + Pyridoxal 5'-phosphate  (cytosol)

46. D-alanine transaminase
   D-Alanine + Pyridoxal 5'-phosphate → Pyridoxamine 5'-phosphate + Pyruvate  (cytosol)
   Genes: WP_031561361.1

47. Hypothetical enyme, EC 3.1.3.74
   H2O + Pyridoxamine 5'-phosphate → Phosphate + Pyridoxamine  (cytosol)

48. Pyridoxamine 5'-phosphate oxidase, EC 1.4.3.5
   H2O + O2 + Pyridoxamine 5'-phosphate → Hydrogen peroxide + Ammonium + Pyridoxal 5'-phosphate  (cytosol)

49. Alanine transaminase
   L-Alanine + Pyridoxal 5'-phosphate → Pyridoxamine 5'-phosphate + Pyruvate  (cytosol)
   Genes: WP_031561361.1

50. 1-deoxy-D-xylulose 5-phosphate synthase, EC 2.2.1.7
   Glyceraldehyde 3-phosphate + H+ + Pyruvate → CO2 + 1-deoxy-D-xylulose 5-phosphate  (cytosol)
   Genes: WP_031560649.1

51. 1-deoxy-D-xylulose reductoisomerase, EC 1.1.1.267
   1-deoxy-D-xylulose 5-phosphate + H+ + NADPH → 2-C-methyl-D-erythritol 4-phosphate + NADP+  (cytosol)
   Genes: WP_031561450.1

52. 2-C-methyl-D-erythritol 4-phosphate cytidylyltransferase, EC 2.7.7.60
   2-C-methyl-D-erythritol 4-phosphate + CTP + H+ → 4-(cytidine 5'-diphospho)-2-C-methyl-D-erythritol + Diphosphate  (cytosol)
   Genes: WP_031559498.1

53. 4-(cytidine 5'-diphospho)-2-C-methyl-D-erythritol kinase, EC 2.7.1.148
   4-(cytidine 5'-diphospho)-2-C-methyl-D-erythritol + ATP → 2-phospho-4-(cytidine 5'-diphospho)-2-C-methyl-D-erythritol + ADP + H+  (cytosol)
   Genes: WP_031561860.1

54. 2-C-methyl-D-erythritol 2,4-cyclodiphosphate synthase, EC 4.6.1.12
   2-phospho-4-(cytidine 5'-diphospho)-2-C-methyl-D-erythritol → 2-C-methyl-D-erythritol 2,4-cyclodiphosphate + CMP  (cytosol)
   Genes: WP_031559497.1

55. 2C-methyl-D-erythritol 2,4 cyclodiphosphate dehydratase
   2-C-methyl-D-erythritol 2,4-cyclodiphosphate + NADH → 1-hydroxy-2-methyl-2-(E)-butenyl 4-diphosphate + H2O + NAD+  (cytosol)
   Genes: WP_031561447.1

56. 1-hydroxy-2-methyl-2-(E)-butenyl 4-diphosphate reductase (dmpp), EC 1.17.1.2
   H+ + 1-hydroxy-2-methyl-2-(E)-butenyl 4-diphosphate + NADH → Dimethylallyl diphosphate + H2O + NAD+  (cytosol)
   Genes: WP_031562244.1

57. Dimethylallyltranstransferase, EC 2.5.1.1
   Dimethylallyl diphosphate + Isopentenyl diphosphate → Geranyl diphosphate + Diphosphate  (cytosol)
   Genes: WP_031560647.1

58. Geranyltranstransferase, EC 2.5.1.10
   Geranyl diphosphate + Isopentenyl diphosphate → Farnesyl diphosphate + Diphosphate  (cytosol)
   Genes: WP_031560647.1

59. Octaprenyl pyrophosphate synthase, EC 2.5.1.90
   Farnesyl diphosphate + 5 Isopentenyl diphosphate → All-trans-Octaprenyl diphosphate + 5 Diphosphate  (cytosol)

60. Undecaprenyl diphosphate synthase, EC 2.5.1, 2.5.1.31, 2.5.1.
   Farnesyl diphosphate + 8 Isopentenyl diphosphate → 8 Diphosphate + Undecaprenyl diphosphate  (cytosol)
   Genes: WP_031561453.1

61. Isopentenyl-diphosphate D-isomerase, EC 5.3.3.2
   Isopentenyl diphosphate ⇌ Dimethylallyl diphosphate  (cytosol)
   Genes: WP_031562173.1

62. 1-hydroxy-2-methyl-2-(E)-butenyl 4-diphosphate reductase (ipdp), EC 1.17.1.2
   H+ + 1-hydroxy-2-methyl-2-(E)-butenyl 4-diphosphate + NADH → H2O + Isopentenyl diphosphate + NAD+  (cytosol)
   Genes: WP_031562244.1

63. Thiazole phosphate synthesis
   ATP + L-Cysteine + 1-deoxy-D-xylulose 5-phosphate + L-Tyrosine → 4-Methyl-5-(2-phosphoethyl)-thiazole + L-Alanine + AMP + CO2 + H+ + H2O + Diphosphate + 4-Hydroxy-benzyl alcohol  (cytosol)
   Genes: WP_031559658.1 or WP_031559791.1 or (WP_031559793.1 and WP_031562224.1)

64. Thiazole phosphate synthesis
   ATP + Dehydroglycine + 1-deoxy-D-xylulose 5-phosphate + H+ + IscS with bound sulfur + NADPH → 4-Methyl-5-(2-phosphoethyl)-thiazole + AMP + CO2 + 2 H2O + IscS sulfur acceptor protein + NADP+ + Diphosphate  (cytosol)
   Genes: (WP_031559786.1 and WP_031559796.1 and WP_031560217.1 and WP_031560337.1) or (WP_031559786.1 and WP_031559796.1 and WP_031560217.1 and WP_031562225.1) or (WP_031559786.1 and WP_031559796.1 and WP_031560337.1 and WP_080706706.1) or (WP_031559786.1 and WP_031559796.1 and WP_031562225.1 and WP_080706706.1)

65. ISC Cysteine desulfuration
   L-Cysteine + IscS sulfur acceptor protein → L-Alanine + IscS with bound sulfur  (cytosol)
   Genes: WP_031560337.1 or WP_031562225.1

66. ISC [2Fe-2S] regeneration
   [2Fe-1S] desulfurated iron-sulfur cluster + IscS with bound sulfur + IscU scaffold protein → 4 H+ + IscS sulfur acceptor protein + IscU with bound [2Fe-2S] cluster  (cytosol)
   Genes: (WP_031560335.1 and WP_031560337.1) or (WP_031560335.1 and WP_031562225.1)

67. ISC [2Fe-2S] Transfer
   4 H+ + IscU with bound [2Fe-2S] cluster → [2Fe-2S] iron-sulfur cluster + IscU scaffold protein  (cytosol)
   Genes: (WP_031560335.1 and WP_031560337.1) or (WP_031560335.1 and WP_031562225.1)

68. Biotin synthase
   [2Fe-2S] iron-sulfur cluster + S-Adenosyl-L-methionine + Dethiobiotin → [2Fe-1S] desulfurated iron-sulfur cluster + Biotin + 5'-Deoxyadenosine + H+ + L-Methionine  (cytosol)

69. 5'-deoxyadenosine nuclosidase
   5'-Deoxyadenosine + H2O → 5'-deoxyribose + Adenine  (cytosol)

70. Tyrosine lyase, EC 4.1.99.19
   S-Adenosyl-L-methionine + NADPH + L-Tyrosine → P-Cresol + 5'-Deoxyadenosine + Dehydroglycine + H+ + L-Methionine + NADP+  (cytosol)
   Genes: WP_031559791.1

71. 4-Hydroxy-L-threonine kinase, EC 2.7.1
   4-Hydroxy-L-threonine + ATP → ADP + H+ + O-Phospho-4-hydroxy-L-threonine  (cytosol)

72. 4-Hydroxy-L-threonine synthase, EC 4.2.3.1
   H2O + O-Phospho-4-hydroxy-L-threonine → 4-Hydroxy-L-threonine + Phosphate  (cytosol)
   Genes: WP_031562131.1

73. Pyridoxine 5-phosphate phosphatase, EC 3.1.3.74
   H2O + Pyridoxine 5'-phosphate → Phosphate + Pyridoxine  (cytosol)
   Genes: WP_080706770.1

74. Pyridoxine kinase, EC 2.7.1.35
   ATP + Pyridoxine → ADP + H+ + Pyridoxine 5'-phosphate  (cytosol)

Subsystem: Cofactor and Prosthetic Group Biosynthesis